Xylan Metabolism in an organism or community that the file does not name
Subsystem of SRR9206185.asm1 (Gibbons-Lab/2021_microbiome_course_data), a genome-scale metabolic model of an organism or community that the file does not name. It holds 4 reactions and 2 genes.
The model file names no subsystems; reactions are grouped by the subsystem or pathway that their identifiers have in BiGG, VMH, KEGG or MetaCyc, so a group may be only a fragment of its pathway.

reaction | equation | compartment | EC | gene rule | PMID
Alpha-glucuronidase, de-branching xylan | H2O + Xylan (4 backbone units, 1 glcur side chain) ⇌ D-Glucuronate + Xylotetraose | cytosol | - | - | -
Exo-xylosidase | 3 H2O + Xylotetraose ⇌ 4 D-Xylose | cytosol | - | k141_108_169 or k141_156_114 | -
Exo-xylosidase | 2 H2O + Xylotriose ⇌ 3 D-Xylose | cytosol | - | k141_108_169 or k141_156_114 | -
Exo-xylosidase | H2O + Xylobiose ⇌ 2 D-Xylose | cytosol | - | k141_108_169 or k141_156_114 | -

Genes: k141_108_169, k141_156_114